One subsystem of . (ModelSEED/MicrobiomeNotebooks), a genome-scale metabolic model of Olsenella uli DSM 7084: 4 reactions and 4 genes.
The model file names no subsystems; reactions are grouped by the subsystem or pathway that their identifiers have in BiGG, VMH, KEGG or MetaCyc, so a group may be only a fragment of its pathway.

- ATP + D-Lyxulose → ADP + H+ + D-Xylulose5-phosphate in the cytosol. ATP:D-xylulose 5-phosphotransferase (EC 2.7.1.17), encoded by JJBAFO_05995.
- L-ribulose-5-phosphate ⇌ D-Xylulose5-phosphate in the cytosol. L-ribulose-5-phosphate 4-epimerase (EC 5.1.3.4), encoded by JJBAFO_01975 or JJBAFO_03410.
- UTP + Glucose-1-phosphate → PPi + UDP-glucose in the cytosol. UTP:alpha-D-glucose-1-phosphate uridylyltransferase (EC 2.7.7.9), encoded by JJBAFO_03255.
- H2O + 2 NAD + UDP-glucose → 2 NADH + 3 H+ + UDPglucuronate in the cytosol. UDP-glucose:NAD+ 6-oxidoreductase (EC 1.1.1.22), no gene assigned.

Subsystem: Pentose and glucuronate interconversions